One subsystem of S1SBMLmodel (Benjamin-Reyes-S/MitoCore-curation-workflow), a genome-scale metabolic model of Homo sapiens: 4 reactions and 3 genes.

1. CKc ATP + Creatine --> ADP + Phosphocreatine, EC 2.7.3.2
   ATP [cytosol] + Creatine [cytosol] + 0.000116705 prot_pool pseudometabolite for unmeasured proteins [autoPACMEN] -> ADP [cytosol] + Phosphocreatine [cytosol]
   Genes: CKB or CKM
   KEGG R01881

2. CKc ATP + Creatine --> ADP + Phosphocreatine, EC 2.7.3.2
   ADP [cytosol] + Phosphocreatine [cytosol] + 3.38444e-05 prot_pool pseudometabolite for unmeasured proteins [autoPACMEN] -> ATP [cytosol] + Creatine [cytosol]
   Genes: CKB or CKM
   KEGG R01881

3. CK ATP + Creatine --> ADP + Phosphocreatine, EC 2.7.3.2
   ATP [mitochondrion] + Creatine [mitochondrion] + 0.000130005 prot_pool pseudometabolite for unmeasured proteins [autoPACMEN] -> ADP [mitochondrion] + Phosphocreatine [mitochondrion]
   Genes: CKMT2
   KEGG R01881

4. CK ATP + Creatine --> ADP + Phosphocreatine, EC 2.7.3.2
   ADP [mitochondrion] + Phosphocreatine [mitochondrion] + 3.77016e-05 prot_pool pseudometabolite for unmeasured proteins [autoPACMEN] -> ATP [mitochondrion] + Creatine [mitochondrion]
   Genes: CKMT2
   KEGG R01881

Subsystem: Creatine ATP buffer